PHAs Metabolism in an organism or community that the file does not name
Subsystem of SRR9222129.asm1 (Gibbons-Lab/2021_microbiome_course_data), a genome-scale metabolic model of an organism or community that the file does not name. It holds 70 reactions and 2 genes.
The model file names no subsystems; reactions are grouped by the subsystem or pathway that their identifiers have in BiGG, VMH, KEGG or MetaCyc, so a group may be only a fragment of its pathway.

1. 3 Hydroxyacyl ACPCoA Transacylase
   (R)-3-Hydroxyoctanoyl-[acyl-carrier protein] + CoA ⇌ Acyl carrier protein + (R)-Hydroxyoctanoyl-CoA  (cytosol)

2. 3 hydroxyacyl Coa dehydratase   3R  3 hydroxyoctanoyl CoA
   (R)-Hydroxyoctanoyl-CoA ⇌ H2O + Trans-Oct-2-enoyl-CoA  (cytosol)

3. 3R  3 Hydroxyacyl CoANADP oxidoreductase, EC 1.1.1.36
   3-Oxooctanoyl-CoA + H+ + NADPH ⇌ (R)-Hydroxyoctanoyl-CoA + NADP+  (cytosol)
   Genes: k141_29_15

4. R 3 Hydroxyacid Acyl CoA Synthetase  C121
   3 Hydroxydodecanoic 5 en acid + ATP + CoA → (R)-Hydroxydodecanoyl-5-en-CoA + AMP + Diphosphate  (cytosol)
   Genes: k141_80_23

5. R  Hydroxyacyl CoANADP oxidoreductase
   3 oxo 5Z dodedecenyl CoA + H+ + NADPH ⇌ (R)-Hydroxydodecanoyl-5-en-CoA + NADP+  (cytosol)
   Genes: k141_29_15

6. R 3 Hydroxyacid Acyl CoA Synthetase  C142
   3 hydroxy 5Z 8Z tetradecedienic acid + ATP + CoA → 3 hydroxy 5Z 8Z tetradecedienyl CoA + AMP + Diphosphate  (cytosol)
   Genes: k141_80_23

7. R  Hydroxyacyl CoANADP oxidoreductase
   3 oxo 5Z 8Z tetradec dienyl CoA + H+ + NADPH ⇌ 3 hydroxy 5Z 8Z tetradecedienyl CoA + NADP+  (cytosol)
   Genes: k141_29_15

8. R 3 Hydroxyacid Acyl CoA Synthetase  C40
   ATP + (R)-3-Hydroxybutanoate + CoA → (R)-3-Hydroxybutyryl-CoA + AMP + Diphosphate  (cytosol)
   Genes: k141_80_23

9. R 3 Hydroxyacid Acyl CoA Synthetase  C70
   3 hydroxyheptanoic acid + ATP + CoA → 3 Hydroxyheptanoyl CoA + AMP + Diphosphate  (cytosol)
   Genes: k141_80_23

10. 3R  3 Hydroxyacyl CoANADP oxidoreductase
   3 oxoheptanoyl CoA + H+ + NADPH ⇌ 3 Hydroxyheptanoyl CoA + NADP+  (cytosol)
   Genes: k141_29_15

11. R 3 Hydroxyacid Acyl CoA Synthetase  C80
   3 hydroxyoctanoic acid + ATP + CoA → (R)-Hydroxyoctanoyl-CoA + AMP + Diphosphate  (cytosol)
   Genes: k141_80_23

12. R 3 Hydroxyacid Acyl CoA Synthetase  Phenyl C100
   3 Hydroxy 10 phenyldecanoic acid + ATP + CoA → 3 Hydroxyphenyldecanoyl CoA + AMP + Diphosphate  (cytosol)
   Genes: k141_80_23

13. R  Hydroxyacyl CoANADP oxidoreductase
   3 Oxophenyldecanoyl CoA + H+ + NADPH ⇌ 3 Hydroxyphenyldecanoyl CoA + NADP+  (cytosol)
   Genes: k141_29_15

14. R 3 Hydroxyacid Acyl CoA Synthetase  Phenyl C70
   3 Hydroxy 7 phenylheptanoic acid + ATP + CoA → 3 Hydroxyphenylheptanoyl CoA + AMP + Diphosphate  (cytosol)
   Genes: k141_80_23

15. R  Hydroxyacyl CoANADP oxidoreductase
   3 Oxophenylheptanoyl CoA + H+ + NADPH ⇌ 3 Hydroxyphenylheptanoyl CoA + NADP+  (cytosol)
   Genes: k141_29_15

16. R 3 Hydroxyacid Acyl CoA Synthetase  Acetylthio C60
   3 Hydroxy 6acetylthiohexanoic acid + ATP + CoA → 3 Hydroxy 6 acetylthiohexanoyl CoA + AMP + Diphosphate  (cytosol)
   Genes: k141_80_23

17. R  Hydroxyacyl CoANADP oxidoreductase
   3 Oxo 6 acetylthiohexanoyl CoA + H+ + NADPH ⇌ 3 Hydroxy 6 acetylthiohexanoyl CoA + NADP+  (cytosol)
   Genes: k141_29_15

18. 3 Hydroxy 4 Acetylthiobutanoyl CoA Hydrolase
   3 Hydroxy 4 acetylthiobutanyl CoA + H2O → 3 Hydroxy 4 acetylthiobutanoic acid + CoA + H+  (cytosol)

19. 3R  3 Hydroxyacyl CoANADP oxidoreductase, EC 1.1.1.36
   3-Oxodecanoyl-CoA + H+ + NADPH ⇌ (R)-Hydroxydecanoyl-CoA + NADP+  (cytosol)
   Genes: k141_29_15

20. 3 hydroxyacyl Coa dehydratase   3R  3 hydroxydecanoyl CoA
   (R)-Hydroxydecanoyl-CoA ⇌ Trans-Dec-2-enoyl-CoA + H2O  (cytosol)

21. R  Hydroxyacyl CoANADP oxidoreductase
   3-Oxododecanoyl-CoA + H+ + NADPH ⇌ (R)-3-Hydroxydodecanoyl-CoA + NADP+  (cytosol)
   Genes: k141_29_15

22. 3 hydroxyacyl Coa dehydratase   3R  3 hydroxydodecanoyl CoA
   (R)-3-Hydroxydodecanoyl-CoA ⇌ Trans-Dodec-2-enoyl-CoA + H2O  (cytosol)

23. R  Hydroxyacyl CoANADP oxidoreductase
   3 oxo 6Z dodedecenyl CoA + H+ + NADPH ⇌ 3 hydroxy 6Z dodedecenyl CoA + NADP+  (cytosol)
   Genes: k141_29_15

24. 3 hydroxyacyl Coa dehydratase   R  3 hydroxy  6Z  dodedecenyl CoA
   3 hydroxy 6Z dodedecenyl CoA ⇌ Trans cis dodedec 2 6 dienoyl CoA + H2O  (cytosol)

25. R hydroxy acyl CoA thioesterase  C121d6
   3 hydroxy 6Z dodedecenyl CoA + H2O → 3 Hydroxydodecanoic 6 en acid + CoA + H+  (cytosol)

26. R 3 Hydroxyacid Acyl CoA Synthetase  C121d6
   3 Hydroxydodecanoic 6 en acid + ATP + CoA → 3 hydroxy 6Z dodedecenyl CoA + AMP + Diphosphate  (cytosol)
   Genes: k141_80_23

27. 3R  3 Hydroxyacyl CoANADP oxidoreductase, EC 1.1.1.36
   3-Oxotetradecanoyl-CoA + H+ + NADPH ⇌ (R)-3-hydroxytetradecanoyl-coa + NADP+  (cytosol)
   Genes: k141_29_15

28. 3 hydroxyacyl Coa dehydratase   3R  3 hydroxytetradecanoyl CoA
   (R)-3-hydroxytetradecanoyl-coa ⇌ H2O + Trans-Tetradec-2-enoyl-CoA  (cytosol)

29. R hydroxy acyl CoA thioesterase  C140
   (R)-3-hydroxytetradecanoyl-coa + H2O → 3 Hydroxytetradecanoic acid + CoA + H+  (cytosol)

30. R 3 Hydroxyacid Acyl CoA Synthetase  C140
   3 Hydroxytetradecanoic acid + ATP + CoA → (R)-3-hydroxytetradecanoyl-coa + AMP + Diphosphate  (cytosol)
   Genes: k141_80_23

31. R  Hydroxyacyl CoANADP oxidoreductase
   3 oxo 5Z tetradecenyl CoA + H+ + NADPH ⇌ 3 hydroxy 5Z tetradecenyl CoA + NADP+  (cytosol)
   Genes: k141_29_15

32. 3 hydroxyacyl Coa dehydratase   3R  3 hydroxy  5Z  tetradecenyl CoA
   3 hydroxy 5Z tetradecenyl CoA ⇌ H2O + Trans cis tetradeca 2 5 dienoyl CoA  (cytosol)

33. R hydroxy acyl CoA thioesterase  C141
   3 hydroxy 5Z tetradecenyl CoA + H2O → 3 hydroxy 5Z tetradecenic acid + CoA + H+  (cytosol)

34. R 3 Hydroxyacid Acyl CoA Synthetase  C141
   3 hydroxy 5Z tetradecenic acid + ATP + CoA → 3 hydroxy 5Z tetradecenyl CoA + AMP + Diphosphate  (cytosol)
   Genes: k141_80_23

35. R  Hydroxyacyl CoANADP oxidoreductase
   3 oxo 7Z tetradecenyl CoA + H+ + NADPH ⇌ (R)-3-hydroxy-cis-myristol-7-eoyl-CoA + NADP+  (cytosol)
   Genes: k141_29_15

36. 3 hydroxyacyl Coa dehydratase   3R  3 hydroxy  7Z  tetradecenyl CoA
   (R)-3-hydroxy-cis-myristol-7-eoyl-CoA ⇌ H2O + Trans cis tetradeca 2 7 dienoyl CoA  (cytosol)

37. R hydroxy acyl CoA thioesterase  C141
   (R)-3-hydroxy-cis-myristol-7-eoyl-CoA + H2O → 3 hydroxy cis myristol 7 en + CoA + H+  (cytosol)

38. R 3 Hydroxyacid Acyl CoA Synthetase  C141
   3 hydroxy cis myristol 7 en + ATP + CoA → (R)-3-hydroxy-cis-myristol-7-eoyl-CoA + AMP + Diphosphate  (cytosol)
   Genes: k141_80_23

39. 3R  3 Hydroxyacyl CoANADP oxidoreductase, EC 1.1.1.36
   3-Oxohexanoyl-CoA + H+ + NADPH ⇌ (R)-Hydroxyhexanoyl-CoA + NADP+  (cytosol)
   Genes: k141_29_15

40. 3 hydroxyacyl Coa dehydratase   3R  3 hydroxyhexanoyl CoA
   (R)-Hydroxyhexanoyl-CoA ⇌ H2O + Trans-Hex-2-enoyl-CoA  (cytosol)

41. R hydroxy acyl CoA thioesterase  C60
   (R)-Hydroxyhexanoyl-CoA + H2O → 3 hydroxyhexanoic acid + CoA + H+  (cytosol)

42. R 3 Hydroxyacid Acyl CoA Synthetase  C60
   3 hydroxyhexanoic acid + ATP + CoA → (R)-Hydroxyhexanoyl-CoA + AMP + Diphosphate  (cytosol)
   Genes: k141_80_23

43. 3R  3 Hydroxyacyl CoANADP oxidoreductase
   3 Oxononanoyl CoA + H+ + NADPH ⇌ 3 Hydroxynonanoyl CoA + NADP+  (cytosol)
   Genes: k141_29_15

44. 3 hydroxyacyl Coa dehydratase   3R  3 hydroxynonanoyl CoA
   3 Hydroxynonanoyl CoA ⇌ H2O + Nona 2 enoyl CoA  (cytosol)

45. R  Hydroxyacyl CoANADP oxidoreductase
   3 Oxophenylbutanoyl CoA + H+ + NADPH ⇌ 3 Hydroxyphenylbutanoyl CoA + NADP+  (cytosol)
   Genes: k141_29_15

46. 3 hydroxyacyl Coa dehydratase   3R  3 hydroxyphenylbutanoyl CoA
   3 Hydroxyphenylbutanoyl CoA ⇌ H2O + 4 Phenyl but 2 enoyl CoA  (cytosol)

47. R hydroxy phenyl acyl CoA thioesterase  Phenyl C40
   3 Hydroxyphenylbutanoyl CoA + H2O → 3 Hydroxyphenylbutanoic acid + CoA + H+  (cytosol)

48. R 3 Hydroxyacid Acyl CoA Synthetase  Phenyl C40
   3 Hydroxyphenylbutanoic acid + ATP + CoA → 3 Hydroxyphenylbutanoyl CoA + AMP + Diphosphate  (cytosol)
   Genes: k141_80_23

49. R  Hydroxyacyl CoANADP oxidoreductase
   3 Oxophenylpentanoyl CoA + H+ + NADPH ⇌ 3 Hydroxyphenylpentanoyl CoA + NADP+  (cytosol)
   Genes: k141_29_15

50. R hydroxy phenyl acyl CoA thioesterase  Phenyl C50
   3 Hydroxyphenylpentanoyl CoA + H2O → 3 Hydroxy 5 phenylpentanoic acic + CoA + H+  (cytosol)

51. R 3 Hydroxyacid Acyl CoA Synthetase  Phenyl C50
   3 Hydroxy 5 phenylpentanoic acic + ATP + CoA → 3 Hydroxyphenylpentanoyl CoA + AMP + Diphosphate  (cytosol)
   Genes: k141_80_23

52. R  Hydroxyacyl CoANADP oxidoreductase
   3 Oxophenylhexanoyl CoA + H+ + NADPH ⇌ 3 Hydroxyphenylhexanoyl CoA + NADP+  (cytosol)
   Genes: k141_29_15

53. 3 hydroxyacyl Coa dehydratase   3R  3 hydroxyphenylhexanoyl CoA
   3 Hydroxyphenylhexanoyl CoA ⇌ H2O + Phenyl hexa 2 enoyl CoA  (cytosol)

54. R hydroxy phenyl acyl CoA thioesterase  Phenyl C60
   3 Hydroxyphenylhexanoyl CoA + H2O → 3 Hydroxy 6 phenylhexanoic acid + CoA + H+  (cytosol)

55. R 3 Hydroxyacid Acyl CoA Synthetase  Phenyl C60
   3 Hydroxy 6 phenylhexanoic acid + ATP + CoA → 3 Hydroxyphenylhexanoyl CoA + AMP + Diphosphate  (cytosol)
   Genes: k141_80_23

56. R  Hydroxyacyl CoANADP oxidoreductase
   3 Oxophenyloctanoyl CoA + H+ + NADPH ⇌ 3 Hydroxyphenyloctanoyl CoA + NADP+  (cytosol)
   Genes: k141_29_15

57. R hydroxy phenyl acyl CoA thioesterase  Phenyl C80
   3 Hydroxyphenyloctanoyl CoA + H2O → 3 Hydroxy 8 phenyloctanoic acid + CoA + H+  (cytosol)

58. R 3 Hydroxyacid Acyl CoA Synthetase  Phenyl C80
   3 Hydroxy 8 phenyloctanoic acid + ATP + CoA → 3 Hydroxyphenyloctanoyl CoA + AMP + Diphosphate  (cytosol)
   Genes: k141_80_23

59. R  Hydroxyacyl CoANADP oxidoreductase
   3 Oxophenylnonanoyl CoA + H+ + NADPH ⇌ 3 Hydroxyphenylnonanoyl CoA + NADP+  (cytosol)
   Genes: k141_29_15

60. 3 hydroxyacyl Coa dehydratase   3R  3 hydroxyphenylnonanoyl CoA
   3 Hydroxyphenylnonanoyl CoA ⇌ H2O + Phenyl nona 2 enoyl CoA  (cytosol)

61. R hydroxy phenyl acyl CoA thioesterase  Phenyl C90
   3 Hydroxyphenylnonanoyl CoA + H2O → 3 Hydroxy 9 phenylnonanoic acid + CoA + H+  (cytosol)

62. R 3 Hydroxyacid Acyl CoA Synthetase  Phenyl C90
   3 Hydroxy 9 phenylnonanoic acid + ATP + CoA → 3 Hydroxyphenylnonanoyl CoA + AMP + Diphosphate  (cytosol)
   Genes: k141_80_23

63. R 3 Hydroxyacid Acyl CoA Synthetase  C101
   3 Hydroxy 4Z decenic acid + ATP + CoA → 3 Hydroxy 4Z decenoyl CoA + AMP + Diphosphate  (cytosol)
   Genes: k141_80_23

64. R hydroxy phenyl acyl CoA thioesterase  C101
   3 Hydroxy 4Z decenoyl CoA + H2O → 3 Hydroxy 4Z decenic acid + CoA + H+  (cytosol)

65. R 3 Hydroxyacid Acyl CoA Synthetase  C160
   3 Hydroxyhexadecanoic acid + ATP + CoA → 3 Hydroxyhexadecanoyl CoA + AMP + Diphosphate  (cytosol)
   Genes: k141_80_23

66. R hydroxy acyl CoA thioesterase  C160
   3 Hydroxyhexadecanoyl CoA + H2O → 3 Hydroxyhexadecanoic acid + CoA + H+  (cytosol)

67. R 3 Hydroxyacid Acyl CoA Synthetase  C50
   3 Hydroxypentanoic acid + ATP + CoA → 3 Hydroxpypentoyl CoA + AMP + Diphosphate  (cytosol)
   Genes: k141_80_23

68. R hydroxy acyl CoA thioesterase  C50
   3 Hydroxpypentoyl CoA + H2O → 3 Hydroxypentanoic acid + CoA + H+  (cytosol)

69. R 3 Hydroxyacid Acyl CoA Synthetase  Acetylthio C40
   3 Hydroxy 4 acetylthiobutanoic acid + ATP + CoA → 3 Hydroxy 4 acetylthiobutanyl CoA + AMP + Diphosphate  (cytosol)
   Genes: k141_80_23

70. R hydroxy acetylthio acyl CoA thioesterase  Acetylthio C40
   3 Hydroxy 4 acetylthiobutanyl CoA + H2O → 3 Hydroxy 4 acetylthiobutanoic acid + CoA + H+  (cytosol)

Genes: k141_80_23, k141_29_15